A KEGG organism pathway
Organism: Streptococcus suis D9 (serotype 7) (Prokaryotes > Bacteria > Bacilli > Streptococcus)
The steps and any description are KEGG's general ones. This genome's genes are matched to them by orthology.

Reactions
  (R)-2-Methylmalate <=> 2-Methylmaleate. (R)-2-Methylmalate <=> 2-Methylmaleate + H2O (R03896, EC 4.2.1.35). Catalysed by 3-isopropylmalate/(R)-2-methylmalate dehydratase large subunit: leuC (SSUD9_1964); 3-isopropylmalate/(R)-2-methylmalate dehydratase small subunit: leuD (SSUD9_1963).
  2-Methylmaleate <=> D-erythro-3-Methylmalate. 2-Methylmaleate + H2O <=> D-erythro-3-Methylmalate (R03898, EC 4.2.1.35). Catalysed by 3-isopropylmalate/(R)-2-methylmalate dehydratase large subunit: leuC; 3-isopropylmalate/(R)-2-methylmalate dehydratase small subunit: leuD.
  Pyruvate => (S)-2-Acetolactate. (S)-2-Acetolactate + CO2 <=> 2 Pyruvate (R00226, EC 2.2.1.6). Catalysed by acetolactate synthase I/II/III large subunit: SSUD9_1914; acetolactate synthase I/III small subunit: ilvH (SSUD9_1913).
  (S)-2-Acetolactate => (R)-Acetoin. (S)-2-Acetolactate <=> (R)-Acetoin + CO2 (R02948, EC 4.1.1.5). Catalysed by acetolactate decarboxylase: aldB (SSUD9_1502).

Compounds on the reference map, across all species
Pyruvate; Acetyl-CoA; L-Glutamate; 2-Oxoglutarate; Acetate; Glyoxylate; Propanoyl-CoA; 2-Oxobutanoate; cis-Aconitate; Itaconate; Itaconyl-CoA; 4-Methylene-L-glutamate; (R)-Acetoin; (3S)-Citramalyl-CoA; 4-Methylene-L-glutamine; Mesaconate; 2-Methylmaleate; trans-Aconitate; (R)-2-Methylmalate; (S)-2-Methylmalate; 2-Hydroxyglutarate; Propanoyl phosphate; L-threo-3-Methylaspartate; (S)-2-Acetolactate; L-erythro-3-Methylmalyl-CoA; 2-Methylfumaryl-CoA; L-threo-3-Methylmalate; Methyloxaloacetate; D-threo-3-Methylmalate; D-erythro-3-Methylmalate; Parapyruvate; 4-Hydroxy-4-methylglutamate; 4-Methylene-2-oxoglutarate; 4-Methyl-L-glutamate; 2-Hydroxyparaconate

Name of this pathway: C5-Branched dibasic acid metabolism - Streptococcus suis D9 (serotype 7)
KEGG pathway ssq00660
Class: Metabolism > Carbohydrate metabolism

Related pathways
  Glycolysis / Gluconeogenesis; Citrate cycle (TCA cycle); Alanine, aspartate and glutamate metabolism; Valine, leucine and isoleucine biosynthesis; Pyruvate metabolism; Propanoate metabolism; Nicotinate and nicotinamide metabolism
